A KEGG organism pathway
Organism: Mycoplasma suis KI3806 (Prokaryotes > Bacteria > Mycoplasmatota > Mycoplasma)
Projected from a reference pathway through KEGG orthologs, so not all of it need apply to this organism.
Only part of this genome's gene assignments is listed here.

Reactions
Nicotinate D-ribonucleotide <=> Deamino-NAD+. ATP + Nicotinate D-ribonucleotide <=> Diphosphate + Deamino-NAD+ (R03005, EC 2.7.7.18). Catalysed by nicotinate-nucleotide adenylyltransferase: nadD (MSUIS_02990).
Nicotinate D-ribonucleoside <=> Nicotinate. Nicotinate D-ribonucleoside + Orthophosphate <=> Nicotinate + alpha-D-Ribose 1-phosphate + H+ (R02295, EC 2.4.2.1). Catalysed by purine-nucleoside phosphorylase: deoD (MSUIS_00590).
Nicotinamide D-ribonucleotide <=> NAD+. ATP + Nicotinamide D-ribonucleotide <=> Diphosphate + NAD+ (R00137, EC 2.7.7.18). Catalysed by nicotinate-nucleotide adenylyltransferase: nadD.
Nicotinamide-beta-riboside <=> Nicotinamide. Nicotinamide-beta-riboside + Orthophosphate <=> Nicotinamide + alpha-D-Ribose 1-phosphate (R02294, EC 2.4.2.1). Catalysed by purine-nucleoside phosphorylase: deoD.

The pathway described above: Nicotinate and nicotinamide metabolism - Mycoplasma suis KI3806
KEGG pathway msk00760
Class: Metabolism > Metabolism of cofactors and vitamins
